1261064.4 (emmamglass/bacterialvaginosis_interactions): genome-scale metabolic model of Gardnerella vaginalis JCP8066
File 1261064.4.sbml in the GitHub repository emmamglass/bacterialvaginosis_interactions.

The model has 749 reactions, 810 metabolites and 366 genes. Metabolites by compartment: cytosol 703, extracellular 107.
The model file names no subsystems; reactions are grouped by the subsystem or pathway that their identifiers have in BiGG, VMH, KEGG or MetaCyc, so a group may be only a fragment of its pathway.

Subsystems (reactions, genes):
- Exchange and demand reactions: 108, 0
- Reactions with no subsystem: 90, 35
- Transport: 61, 0
- Purine metabolism: 60, 51
- Pyrimidine metabolism: 34, 35
- Metabolism of xenobiotics by cytochrome P450: 20, 2
- Glycolysis / Gluconeogenesis: 17, 23
- Cysteine and methionine metabolism: 15, 17
- Phenylalanine, tyrosine and tryptophan biosynthesis: 14, 14
- One carbon pool by folate: 14, 9
- Pentose phosphate pathway: 13, 17
- Arginine and proline metabolism: 13, 11
- Nicotinate and nicotinamide metabolism: 12, 14
- Glycine, serine and threonine metabolism: 12, 13
- Amino sugar and nucleotide sugar metabolism: 11, 11
- Starch and sucrose metabolism: 11, 12
- Pantothenate and CoA biosynthesis: 11, 6
- Alanine, aspartate and glutamate metabolism: 10, 12
- Folate biosynthesis: 9, 4
- Fructose and mannose metabolism: 8, 8
- Peptidoglycan biosynthesis: 8, 7
- Phenylalanine metabolism: 8, 10
- Porphyrin and chlorophyll metabolism: 7, 11
- Terpenoid backbone biosynthesis: 7, 4
- Ubiquinone and other terpenoid-quinone biosynthesis: 7, 4
- Galactose metabolism: 6, 7
- Drug metabolism - other enzymes: 6, 5
- Streptomycin biosynthesis: 6, 7
- Glycerophospholipid metabolism: 6, 5
- Thiamine metabolism: 6, 4
- Propanoate metabolism: 5, 6
- Sphingolipid metabolism: 5, 3
- Butanoate metabolism: 4, 3
- Selenocompound metabolism: 4, 8
- Valine, leucine and isoleucine degradation: 4, 3
- Glycerolipid metabolism: 4, 6
- Tyrosine metabolism: 4, 4
- Riboflavin metabolism: 4, 3
- Pyruvate metabolism: 4, 4
- Drug metabolism - cytochrome P450: 4, 2
- Citrate cycle (TCA cycle): 3, 3
- D-Glutamine and D-glutamate metabolism: 3, 4
- Carbon fixation in photosynthetic organisms: 3, 4
- Chloroalkane and chloroalkene degradation: 3, 3
- Taurine and hypotaurine metabolism: 3, 2
- Glyoxylate and dicarboxylate metabolism: 3, 5
- Aminobenzoate degradation: 3, 3
- Valine, leucine and isoleucine biosynthesis: 3, 3
- Lysine biosynthesis: 3, 5
- Vitamin B6 metabolism: 3, 2
- Aminoacyl-tRNA biosynthesis: 2, 3
- Biotin metabolism: 2, 2
- Methane metabolism: 2, 2
- Naphthalene degradation: 2, 2
- Fatty Acid Degradation: 2, 3
- Nitrogen metabolism: 2, 4
- Tryptophan metabolism: 2, 3
- Fatty acid biosynthesis: 2, 4
- Pentose and glucuronate interconversions: 2, 3
- D-Alanine metabolism: 2, 3
- Cyanoamino acid metabolism: 2, 1
- Inositol phosphate metabolism: 2, 1
- Glutathione metabolism: 2, 1
- Carotenoid biosynthesis: 2, 0
- pyoverdine I biosynthesis: 2, 0
- hypotaurine degradation: 2, 0
- archaetidylserine and archaetidylethanolamine biosynthesis: 2, 0
- Glycosphingolipid biosynthesis - ganglio series: 1, 3
- Ascorbate and aldarate metabolism: 1, 1
- cyanate degradation: 1, 1
- Styrene degradation: 1, 2
- Sulfur metabolism: 1, 1
- Fatty acid elongation: 1, 1
- Butirosin and neomycin biosynthesis: 1, 1
- N-Glycan biosynthesis: 1, 1
- superpathway of seleno-compound metabolism: 1, 2
- molybdenum cofactor biosynthesis: 1, 2
- S-methyl-5'-thioadenosine degradation III: 1, 1
- Steroid hormone biosynthesis: 1, 1
- Limonene and pinene degradation: 1, 1
- Caprolactam degradation: 1, 1
- Phenylpropanoid biosynthesis: 1, 1
- enterobacterial common antigen biosynthesis: 1, 1
- Biosynthesis of ansamycins: 1, 2
- Chlorocyclohexane and chlorobenzene degradation: 1, 1
- Synthesis and degradation of ketone bodies: 1, 1
- Histidine metabolism: 1, 1
- Retinol metabolism: 1, 1
- beta-Alanine metabolism: 1, 0
- cellulose degradation I (cellulosome): 1, 0
- superpathway of phospholipid biosynthesis I (bacteria): 1, 0
- assimilatory sulfate reduction II: 1, 0
- fructoselysine and psicoselysine degradation: 1, 0
- poly(ribitol phosphate) wall teichoic acid biosynthesis I (B. subtilis): 1, 0
- L-proline biosynthesis II (from arginine): 1, 0
- indole-3-acetate degradation: 1, 0
- L-methionine biosynthesis IV (archaea): 1, 0
- superpathway of ergosterol biosynthesis I: 1, 0
- hydrogen production I: 1, 0
- iron reduction and absorption: 1, 0

Biomass reaction Biomass Reaction: 0.4 Protein biosynthesis + 0.15 RNA transcription + 0.05 DNA replication + 0.05 Lipid + 0.2 Cell Wall polymer + 0.2 Cofactor Pool + 20 H2O + 20 ATP => Biomass + 20 ADP + 20 Phosphate